SRR9205666.asm1 (Gibbons-Lab/2021_microbiome_course_data): Glycine and Serine Metabolism
Organism: an organism or community that the file does not name
13 reactions and 17 genes.
The model file names no subsystems; reactions are grouped by the subsystem or pathway that their identifiers have in BiGG, VMH, KEGG or MetaCyc, so a group may be only a fragment of its pathway.

1. (S)-alpha-hydroxyglutarate dehydrogenase (AHGDx), EC 1.1.1.272, 1.1.1.399
   (S)-2-Hydroxyglutarate + NAD+ ⇌ 2-Oxoglutarate + H+ + NADH  (cytosol)
   Genes: k141_25_86

2. D-serine dehydrogenase (DSERDHr)
   NADP+ + D-Serine ⇌ 2-Aminomalonate semialdehyde + H+ + NADPH  (cytosol)
   Genes: k141_91_103

3. L-serine dehydrogenase (LSERDHr), EC 1.1.1.276
   NADP+ + L-Serine ⇌ 2-Aminomalonate semialdehyde + H+ + NADPH  (cytosol)
   Genes: k141_91_103

4. Glycerate kinase (GLYCK2), EC 2.7.1.165, 2.7.1.31
   ATP + (R)-Glycerate → D-Glycerate 2-phosphate + ADP + H+  (cytosol)
   Genes: k141_100_148

5. Homoserine dehydrogenase  NADH   irreversible (HSDxi), EC 1.1.1.3
   L-Aspartate 4-semialdehyde + H+ + NADH → L-Homoserine + NAD+  (cytosol)
   Genes: k141_53_26

6. Phosphoglycerate dehydrogenase (PGCD), EC 1.1.1.95
   3-Phospho-D-glycerate + NAD+ → 3-Phosphohydroxypyruvate + H+ + NADH  (cytosol)
   Genes: k141_25_86 or k141_4_78 or k141_61_61 or k141_91_116

7. Phosphoserine transaminase (PSERT), EC 2.6.1.52
   3-Phosphohydroxypyruvate + L-Glutamate → 2-Oxoglutarate + O-Phospho-L-serine  (cytosol)
   Genes: k141_105_114 or k141_61_62

8. Phosphoserine phosphatase (L-serine) (PSP_L), EC 3.1.3.3
   H2O + O-Phospho-L-serine → Phosphate + L-Serine  (cytosol)
   Genes: k141_102_24

9. Glycine hydroxymethyltransferase, reversible (GHMT2r), EC 2.1.2.1
   L-Serine + 5,6,7,8-Tetrahydrofolate ⇌ Glycine + H2O + 5,10-Methylenetetrahydrofolate  (cytosol)
   Genes: k141_43_58

10. Glycine C-acetyltransferase (GLYAT), EC 2.3.1.29, 2.3.1.37
   Acetyl-CoA + Glycine ⇌ L-2-Amino-3-oxobutanoate + CoA  (cytosol)
   Genes: k141_61_29

11. L-serine deaminase (SERD_L), EC 4.3.1.15, 4.3.1.17, 4.3.1.19
   L-Serine → Ammonium + Pyruvate  (cytosol)
   Genes: k141_25_69 or k141_91_81

12. D-serine deaminase (SERD_D), EC 4.3.1.18
   D-Serine → Ammonium + Pyruvate  (cytosol)
   Genes: k141_91_81

13. L-threonine dehydrogenase (THRD), EC 1.1.1.103
   NAD+ + L-Threonine → L-2-Amino-3-oxobutanoate + H+ + NADH  (cytosol)
   Genes: k141_35_2 or k141_48_4 or k141_61_28

Genes: k141_25_86, k141_91_103, k141_43_58, k141_61_29, k141_100_148, k141_53_26, k141_4_78, k141_61_61, k141_91_116, k141_105_114, k141_61_62, k141_102_24, k141_91_81, k141_25_69, k141_35_2, k141_48_4, k141_61_28